XR_BF (itsamit/BovineGut): Propanoate metabolism
Organism: an organism or community that the file does not name
18 reactions and 20 genes.
The model file names no subsystems; reactions are grouped by the subsystem or pathway that their identifiers have in BiGG, VMH, KEGG or MetaCyc, so a group may be only a fragment of its pathway.

1. (S)-2-Methyl-3-oxopropanoyl-CoA:pyruvate carboxyltransferase (rxn00678_c0bf), EC 2.1.3.1
   D-methylmalonyl-CoA + Pyruvate ⇌ Propionyl-CoA + Oxaloacetate  (c0bf)
   Genes: fig|6666666.1032887.peg.942

2. Malonyl CoA pyruvate carboxytransferase (rxn00258_c0bf), EC 2.1.3.1
   Malonyl-CoA + Pyruvate ⇌ Acetyl-CoA + Oxaloacetate  (c0bf)
   Genes: fig|6666666.1032887.peg.942

3. propanoyl CoA formate C propanoyltransferase (rxn04794_c0bf), EC 2.3.1.-, 2.3.1.54
   CoA + 2-Oxobutyrate ⇌ Formate + Propionyl-CoA  (c0bf)
   Genes: fig|6666666.1032887.peg.2820

4. propanoyl CoA phosphate propanoyltransferase (rxn00670_c0bf), EC 2.3.1.-, 2.3.1.222, 2.3.1.8
   Phosphate + Propionyl-CoA ⇌ Propionyl phosphate + CoA  (c0bf)
   Genes: fig|6666666.1032887.peg.539

5. ATP propanoate phosphotransferase (rxn00985_c0bf), EC 2.7.2.1, 2.7.2.15
   ATP + Propionate ⇌ ADP + Propionyl phosphate  (c0bf)
   Genes: fig|6666666.1032887.peg.540

6. S methylmalonyl CoA carboxy lyase propanoyl CoA forming (rxn00672_c0bf), EC 4.1.1.41, 4.1.1.94, 7.2.4.3
   H+ + D-methylmalonyl-CoA → CO2 + Propionyl-CoA  (c0bf)
   Genes: fig|6666666.1032887.peg.2331 or fig|6666666.1032887.peg.2334

7. 3 oxopropanoate NADP plus oxidoreductase CoA malonylating (rxn00532_c0bf), EC 1.2.1.-, 1.2.1.18, 1.2.1.75
   3-Oxopropanoate + NADP + CoA ⇌ NADPH + H+ + Malonyl-CoA  (c0bf)
   Genes: fig|6666666.1032887.peg.18

8. glycerone phosphate phosphate lyase methylglyoxal forming (rxn00748_c0bf), EC 4.2.3.3
   Glycerone-phosphate → 2-Oxopropanal + Phosphate  (c0bf)
   Genes: fig|6666666.1032887.peg.521 or fig|6666666.1032887.peg.1108

9. Propane-1,2-diol:NAD+ oxidoreductase (rxn01615_c0bf), EC 1.1.1.77
   1,2-Propanediol + NAD ⇌ L-Lactaldehyde + NADH + H+  (c0bf)
   Genes: fig|6666666.1032887.peg.518 or fig|6666666.1032887.peg.518

10. 2-Hydroxybutyrate:NAD+ oxidoreductase (rxn00741_c0bf), EC 1.1.1.27
   2-Hydroxybutyrate + NAD ⇌ NADH + H+ + 2-Oxobutyrate  (c0bf)
   Genes: fig|6666666.1032887.peg.116

11. (S)-2-Methyl-3-oxopropanoyl-CoA:pyruvate carboxyltransferase (rxn00678_c0pr), EC 2.1.3.1
   D-methylmalonyl-CoA + Pyruvate ⇌ Propionyl-CoA + Oxaloacetate  (c0pr)
   Genes: fig|6666666.670881.peg.652

12. Malonyl CoA pyruvate carboxytransferase (rxn00258_c0pr), EC 2.1.3.1
   Pyruvate + Malonyl-CoA ⇌ Acetyl-CoA + Oxaloacetate  (c0pr)
   Genes: fig|6666666.670881.peg.652

13. propanoyl CoA formate C propanoyltransferase (rxn04794_c0pr), EC 2.3.1.-, 2.3.1.54
   2-Oxobutyrate + CoA ⇌ Formate + Propionyl-CoA  (c0pr)
   Genes: fig|6666666.670881.peg.1615 or fig|6666666.670881.peg.1312

14. propanoyl CoA phosphate propanoyltransferase (rxn00670_c0pr), EC 2.3.1.-, 2.3.1.222, 2.3.1.8
   Phosphate + Propionyl-CoA ⇌ Propionyl phosphate + CoA  (c0pr)
   Genes: fig|6666666.670881.peg.2371

15. ATP propanoate phosphotransferase (rxn00985_c0pr), EC 2.7.2.1, 2.7.2.15
   ATP + Propionate ⇌ ADP + Propionyl phosphate  (c0pr)
   Genes: fig|6666666.670881.peg.2370

16. S methylmalonyl CoA carboxy lyase propanoyl CoA forming (rxn00672_c0pr), EC 4.1.1.41, 4.1.1.94, 7.2.4.3
   H+ + D-methylmalonyl-CoA → CO2 + Propionyl-CoA  (c0pr)
   Genes: fig|6666666.670881.peg.1733 or fig|6666666.670881.peg.1299

17. 3 oxopropanoate NADP plus oxidoreductase CoA malonylating (rxn00532_c0pr), EC 1.2.1.-, 1.2.1.18, 1.2.1.75
   3-Oxopropanoate + NADP + CoA ⇌ NADPH + H+ + Malonyl-CoA  (c0pr)
   Genes: fig|6666666.670881.peg.47

18. (2S,3R)-3-Hydroxybutane-1,2,3-tricarboxylate hydro-lyase (rxn03061_c0pr), EC 4.2.1.99
   Methylisocitrate ⇌ cis-2-Methylaconitate + H2O  (c0pr)
   Genes: fig|6666666.670881.peg.820

Genes: fig|6666666.1032887.peg.942, fig|6666666.1032887.peg.2331, fig|6666666.1032887.peg.2334, fig|6666666.1032887.peg.2820, fig|6666666.1032887.peg.18, fig|6666666.1032887.peg.521, fig|6666666.1032887.peg.1108, fig|6666666.1032887.peg.539, fig|6666666.1032887.peg.518, fig|6666666.1032887.peg.540, fig|6666666.1032887.peg.116, fig|6666666.670881.peg.652, fig|6666666.670881.peg.1733, fig|6666666.670881.peg.1299, fig|6666666.670881.peg.1615, fig|6666666.670881.peg.1312, fig|6666666.670881.peg.47, fig|6666666.670881.peg.2371, fig|6666666.670881.peg.2370, fig|6666666.670881.peg.820